AGORA2 Pseudomonas aeruginosa DQ8: Valine, leucine, and isoleucine metabolism
Organism: Pseudomonas aeruginosa DQ8
55 reactions and 100 genes.
Reactions are grouped by the subsystem they have in other AGORA2 strains.

reaction | equation | compartment | EC | gene rule | PMID
2MEBCOADH: (S)-2-methylbutanoyl-CoA:enzyme N6-(dihydrolipoyl)lysine S-(2-methylbutanoyl)transferase | 2-methylbutanoyl-CoA(4-) + dihydrolipoamide ⇌ S-(2-Methylbutanoyl)-dihydrolipoamide + CoA | cytoplasm | 2.3.1.168 | B350_RS0129185 or B350_RS0115940 | -
3MEBCOADH: 3-methylbutanoyl-CoA:enzyme N6-(dihydrolipoyl)lysine | dihydrolipoamide + Isovaleryl-CoA ⇌ S-(2-Methylbutanoyl)-dihydrolipoamide + CoA | cytoplasm | 2.3.1.168 | B350_RS0129185 or B350_RS0115940 | -
LPAMMBT2 | 2-Methyl-1-hydroxybutyl-TPP + lipoamide ⇌ S-(2-Methylbutanoyl)-dihydrolipoamide + Thiamine diphosphate | cytoplasm | 1.2.4.4 | (B350_RS0121250 or B350_RS0128265) and (B350_RS0128270 or B350_RS0121245) | -
3MOBDC2: Branched-chain alpha-keto acid dehydrogenase, E1 component, beta subunit (EC 1.2.4.4) | 3-methyl-2-oxobutanoate + H+ + Thiamine diphosphate → 2-Methyl-1-hydroxypropyl-TPP + CO2 | cytoplasm | 1.2.4.4 | (B350_RS0121250 or B350_RS0128265) and (B350_RS0128270 or B350_RS0121245) | -
LPAMMPT | 2-Methyl-1-hydroxypropyl-TPP + lipoamide ⇌ S-(2-Methylpropanoyl)-dihydrolipoamide + Thiamine diphosphate | cytoplasm | 1.2.4.4 | (B350_RS0121250 or B350_RS0128265) and (B350_RS0121245 or B350_RS0128270) | -
DHLCOALT: 2-methylpropanoyl-coa[c]:enzyme N6-(dihydrolipoyl)lysine | dihydrolipoamide + isobutyryl-CoA(4-) ⇌ S-(2-Methylpropanoyl)-dihydrolipoamide + CoA | cytoplasm | 2.3.1.168 | B350_RS0129185 or B350_RS0115940 | -
3MOPDC2: 3 methyl 2 oxopentanoate decarboxylase | 3-methyl-2-oxopentanoate + H+ + Thiamine diphosphate → 2-Methyl-1-hydroxybutyl-TPP + CO2 | cytoplasm | 1.2.4.4 | (B350_RS0121250 or B350_RS0128265) and (B350_RS0128270 or B350_RS0121245) | -
4MOPDC2: 4-methyl-2-oxopentanoate decarboxylase | 4-methyl-2-oxopentanoate + H+ + Thiamine diphosphate → 3-Methyl-1-hydroxybutyl-TPP + CO2 | cytoplasm | 1.2.4.4 | (B350_RS0121250 or B350_RS0128265) and (B350_RS0128270 or B350_RS0121245) | -
LPAMMBT | 3-Methyl-1-hydroxybutyl-TPP + lipoamide ⇌ S-(3-Methylbutanoyl)-dihydrolipoamide + Thiamine diphosphate | cytoplasm | 1.2.4.4 | (B350_RS0121245 or B350_RS0128270) and (B350_RS0128265 or B350_RS0121250) | -
ACHBPL: (S)-2-Aceto-2-hydroxybutanoate pyruvate-lyase (carboxylating) | 2-Oxobutanoate + Hydroxy ethyl Thiamin diphosphate ⇌ (S)-2-Aceto-2-hydroxybutanoate + Thiamine diphosphate | cytoplasm | 2.2.1.6 | 1211113.3.1778_6.peg or 1211113.3.1779_7.peg | -
2AHBUTI: (S)-2-Aceto-2-hydroxybutanoate isomerase | (S)-2-Aceto-2-hydroxybutanoate ⇌ (R)-3-Hydroxy-3-methyl-2-oxopentanoate | cytoplasm | 1.1.1.86, 5.4.99.3 | B350_RS0109100 or WP_003095066.1 or B350_RS0109100 or WP_003095066.1 | -
23DHMPO: (R)-2,3-Dihydroxy-3-methylpentanoate:NADP+ oxidoreductase | (R)-2,3-Dihydroxy-3-methylpentanoate + NADP+ ⇌ (R)-3-Hydroxy-3-methyl-2-oxopentanoate + H+ + NADPH | cytoplasm | 1.1.1.86 | WP_003095066.1 or B350_RS0109100 or WP_003095066.1 or B350_RS0109100 | -
KARA2: ketol-acid reductoisomerase (2-Acetolactate) | (S)-2-Aceto-2-hydroxybutanoate + H+ + NADPH ⇌ (R)-2,3-Dihydroxy-3-methylpentanoate + NADP+ | cytoplasm | 1.1.1.86 | 1211113.3.1780.peg | -
DHAD2: Dihydroxy-acid dehydratase (2,3-dihydroxy-3-methylpentanoate) | (R)-2,3-Dihydroxy-3-methylpentanoate → 3-methyl-2-oxopentanoate + H2O | cytoplasm | 4.2.1.9 | 1211113.3.2112.peg | -
ILETA: Isoleucine Transaminase | 2-Oxoglutarate + L-isoleucine ⇌ 3-methyl-2-oxopentanoate + L-glutamate | cytoplasm | 2.6.1.42 | 1211113.3.1873_18.peg | -
LEUTA: Leucine Transaminase | 2-Oxoglutarate + L-leucine ⇌ 4-methyl-2-oxopentanoate + L-glutamate | cytoplasm | 2.6.1.42, 2.6.1.6, 2.6.1.67 | 1211113.3.1873_18.peg | -
OIVD1r: 2-oxoisovalerate dehydrogenase (acylating; 4-methyl-2-oxopentaoate) | 4-methyl-2-oxopentanoate + CoA + NAD+ ⇌ CO2 + Isovaleryl-CoA + NADH | cytoplasm | 1.2.1.25 | - | -
ACOAD8: 3-Methylbutanoyl-CoA:(acceptor) 2,3-oxidoreductase | FAD + Isovaleryl-CoA ⇌ 3-methylbut-2-enoyl-CoA(4-) + FADH2 | cytoplasm | 1.3.8.4 | WP_003100385.1 or B350_RS0116690 or B350_RS0121225 | -
MCCCr: Methylcrotonyl-CoA carboxylase | 3-methylbut-2-enoyl-CoA(4-) + ATP + Bicarbonate ⇌ trans-3-methylglutaconyl-CoA(5-) + ADP + H+ + phosphate | cytoplasm | 6.4.1.4 | unknown gene and B350_RS0116685 | -
MGCOAH: (S)-3-Hydroxy-3-methylglutaryl-CoA hydro-lyase | Hydroxymethylglutaryl-CoA ⇌ trans-3-methylglutaconyl-CoA(5-) + H2O | cytoplasm | 4.2.1.18 | B350_RS0116680 or B350_RS0116680 | -
VALTA: Valine Transaminase | 2-Oxoglutarate + L-valine ⇌ 3-methyl-2-oxobutanoate + L-glutamate | cytoplasm | 2.6.1.42, 2.6.1.6 | 1211113.3.1873_18.peg | -
3MOBS: 3-methyl-2-oxobutanoate synthase | 3-Carboxy-3-hydroxy-4-methylpentanoate + CoA + H+ ⇌ 3-methyl-2-oxobutanoate + Acetyl-CoA + H2O | cytoplasm | 2.3.3.13, 4.1.3.12 | 1211113.3.103.peg or 1211113.3.5817.peg | -
L_VALMOD: Valine dehydrogenase (NAD+) | H2O + NAD+ + L-valine ⇌ 3-methyl-2-oxobutanoate + H+ + NADH + Ammonium | cytoplasm | 1.4.1.23 | 1211113.3.5448.peg or 1211113.3.5449.peg | -
OIVD2: 2-oxoisovalerate dehydrogenase (acylating; 3-methyl-2-oxobutanoate) | 3-methyl-2-oxobutanoate + CoA + NAD+ → CO2 + isobutyryl-CoA(4-) + NADH | cytoplasm | 1.2.1.25 | - | -
ACOADH2: acyl-CoA dehydrogenase (Isobutiryl-CoA) | 2 isobutyryl-CoA(4-) + O2 → 2 2-Methylprop-2-enoyl-CoA + 2 H2O | cytoplasm | 1.3.8.1 | B350_RS0123305 or B350_RS0120580 or B350_RS0100035 or WP_003114543.1 or B350_RS0105990 | -
IBCOAMPO: 2-Methylpropanoyl-coa[c]:(acceptor) 2,3-oxidoreductase | FAD + isobutyryl-CoA(4-) ⇌ 2-Methylprop-2-enoyl-CoA + FADH2 | cytoplasm | 1.3.8.1, 1.3.8.7, 1.3.99.12 | B350_RS0131050 or B350_RS0128695 or B350_RS0109490 or B350_RS0118905 or B350_RS0128685 or B350_RS0106560 or B350_RS0109485 | -
VPAMTr: Valine-pyruvate aminotransferase, reversible | Pyruvate + L-valine ⇌ 3-methyl-2-oxobutanoate + L-alanine | cytoplasm | 2.6.1.66 | 1211113.3.2827.peg | -
ACLS_a: pyruvatethiamin diphosphate acetaldehydetransferase | H+ + Pyruvate + Thiamine diphosphate → CO2 + Hydroxy ethyl Thiamin diphosphate | cytoplasm | 2.2.1.6 | (B350_RS0109090 and (WP_003095069.1 or B350_RS0109095)) or WP_003114556.1 or B350_RS0109590 or WP_003101357.1 | -
ACLS_b: 2-Acetolactate pyruvate-lyase (carboxylating) | (S)-2-Acetolactate + Thiamine diphosphate ⇌ Hydroxy ethyl Thiamin diphosphate + Pyruvate | cytoplasm | 2.2.1.6 | 1211113.3.1778_6.peg or 1211113.3.1779_7.peg | -
ACLS: acetolactate synthase | H+ + 2 Pyruvate → (S)-2-Acetolactate + CO2 | cytoplasm | 2.2.1.6 | WP_003101357.1 | -
ALACI: (S)-2-Acetolactate isomerase | (S)-2-Acetolactate ⇌ 2-Oxo-3-hydroxyisovalerate | cytoplasm | 5.4.99.3, 1.1.1.86 | 1211113.3.1780.peg | -
KARA3: ketol-acid reductoisomerase (2,3-dihydroxy-3-methylbutanoate) | (R)-2,3-Dihydroxy-3-methylbutanoate + NADP+ ⇌ 2-Oxo-3-hydroxyisovalerate + H+ + NADPH | cytoplasm | 1.1.1.86 | 1211113.3.1780.peg | -
KARA1: ketol-acid reductoisomerase (2,3-dihydroxy-3-methylbutanoate) | (R)-2,3-Dihydroxy-3-methylbutanoate + NADP+ ⇌ (S)-2-Acetolactate + H+ + NADPH | cytoplasm | 1.1.1.86 | 1211113.3.1780.peg | -
LPAMS: Lipoamide synthase | S-Acetyldihydrolipoamide + Thiamine diphosphate → Hydroxy ethyl Thiamin diphosphate + lipoamide | cytoplasm | 1.2.4.1 | B350_RS0109590 or WP_003114556.1 | -
2MECOAOX: (S)-2-methylbutanoyl-coa[c]:acceptor 2,3-oxidoreductase | 2-methylbutanoyl-CoA(4-) + FAD ⇌ 2-methylcrotonoyl-CoA(4-) + FADH2 | cytoplasm | 1.3.8.1, 1.3.8.7, 1.3.99.12 | B350_RS0131050 or B350_RS0128685 or B350_RS0106560 or B350_RS0109485 or B350_RS0128695 or B350_RS0109490 or B350_RS0118905 | -
3HBCOAHL: 3-hydroxyisobutyryl-CoA hydrolase | (S)-3-Hydroxyisobutyryl-CoA + H2O → 3-hydroxy-2-methylpropanoate + CoA + H+ | cytoplasm | 3.1.2.4 | B350_RS0131060 or B350_RS0131060 | -
HIBD: 3 hydroxyisobutyrate dehydrogenase | 3-hydroxy-2-methylpropanoate + NAD+ → 2-methyl-3-oxopropanoate + H+ + NADH | cytoplasm | 1.1.1.31 | WP_003113156.1 or WP_003104396.1 or WP_010793850.1 or WP_019395749.1 or B350_RS0102220 or B350_RS0131065 or B350_RS0123850 or B350_RS0106000 or B350_RS0126680 or B350_RS0123290 or WP_019395753.1 or WP_003114059.1 or B350_RS0130625 or WP_003120637.1 or WP_019396580.1 or B350_RS0101650 or WP_003113156.1 or WP_003104396.1 or WP_010793850.1 or WP_019395749.1 or B350_RS0102220 or B350_RS0131065 | -
MMSAD1: methylmalonate-semialdehyde dehydrogenase | 2-methyl-3-oxopropanoate + CoA + NAD+ → CO2 + NADH + Propanoyl-CoA | cytoplasm | 1.2.1.27 | B350_RS0102225 or B350_RS0131045 or B350_RS0101050 | -
HIBDkt: 3-hydroxyisobutyrate dehydrogenase | 3-hydroxy-2-methylpropanoate + NAD+ → H+ + (S)-Methylmalonate semialdehyde + NADH | cytoplasm | 1.1.1.31 | - | -
MMTSAO: (S)-Methylmalonate semialdehyde:NAD+ oxidoreductase (CoA-propanoylating) | CoA + (S)-Methylmalonate semialdehyde + NAD+ → CO2 + NADH + Propanoyl-CoA | cytoplasm | 1.2.1.27 | - | -
ACOAD20: (S)-2-methylbutanoyl-CoA:oxygen 2,3-oxidoreductase | 2 2-methylbutanoyl-CoA(4-) + O2 → 2 2-methylcrotonoyl-CoA(4-) + 2 H2O | cytoplasm | 1.3.8.1 | B350_RS0110615 or B350_RS0130395 or B350_RS0125865 or B350_RS0116690 or B350_RS0103090 or B350_RS0105990 or WP_003114543.1 or B350_RS0100035 or B350_RS0120580 or B350_RS0123305 | -
ALAM: (2S)-alpha-Leucine 2,3-aminomutase | L-leucine ⇌ (3R)-beta-Leucine | cytoplasm | - | B350_RS0105135 | -
DHAD1: dihydroxy-acid dehydratase (2,3-dihydroxy-3-methylbutanoate) | (R)-2,3-Dihydroxy-3-methylbutanoate → 3-methyl-2-oxobutanoate + H2O | cytoplasm | 4.2.1.9 | 1211113.3.2112.peg | -
IPMD2: (2R,3S)-3-methylmalate:NAD+ oxidoreductase | D-erythro-3-Methylmalate + NAD+ → 2-Oxobutanoate + CO2 + NADH | cytoplasm | - | 1211113.3.6201.peg | -
IPMDr: 3-isopropylmalate dehydrogenase (EC 1.1.1.85) | 3-Carboxy-2-hydroxy-4-methylpentanoate + NAD+ ⇌ 3-Carboxy-4-methyl-2-oxopentanoate + H+ + NADH | cytoplasm | 1.1.1.85 | 1211113.3.6201.peg | -
OMCDC: 2-Oxo-4-methyl-3-carboxypentanoate decarboxylation | 3-Carboxy-4-methyl-2-oxopentanoate + H+ → 4-methyl-2-oxopentanoate + CO2 | cytoplasm | 1.1.1.85 | - | -
IPPMIa: 3-isopropylmalate dehydratase | 3-Carboxy-2-hydroxy-4-methylpentanoate ⇌ 2-Isopropylmaleate + H2O | cytoplasm | 4.2.1.33 | 1211113.3.6198_15.peg or 1211113.3.6199_16.peg | -
IPPMIb: 2-isopropylmalate hydratase | 2-Isopropylmaleate + H2O ⇌ 3-Carboxy-3-hydroxy-4-methylpentanoate | cytoplasm | 4.2.1.33 | 1211113.3.6198_15.peg or 1211113.3.6199_16.peg | -
LLEUD: L-leucine:NAD+ oxidoreductase(deaminating) irreversible | H2O + L-leucine + NAD+ → 4-methyl-2-oxopentanoate + H+ + NADH + Ammonium | cytoplasm | - | 1211113.3.5448.peg or 1211113.3.5449.peg | -
L_ILE3MRi: ile-L[c]:nad[c]+ oxidoreductase(deaminating) irreversible | H2O + L-isoleucine + NAD+ → 3-methyl-2-oxopentanoate + H+ + NADH + Ammonium | cytoplasm | - | 1211113.3.5448.peg or 1211113.3.5449.peg | -
MACCOAT: 2-Methylacetyl-CoA thiolase | 2-methylacetoacetyl-CoA(4-) + CoA → Acetyl-CoA + Propanoyl-CoA | cytoplasm | 2.3.1.16 | B350_RS0123845 or WP_003113978.1 or B350_RS0105995 or B350_RS0122080 or B350_RS0128460 or B350_RS0107265 or B350_RS0101645 or B350_RS0106820 or B350_RS0113595 | -
MMCOAHL: (2R,3S)-2-methylmalyl-CoA hydro-lyase (2-methylfumaryl-CoA-forming) | L-erythro-3-Methylmalyl-CoA ⇌ H2O + H+ + Mesaconyl-CoA | cytoplasm | - | B350_RS0100040 or WP_019396826.1 or WP_003119850.1 or WP_003116159.1 or WP_003114169.1 or B350_RS0101650 or WP_003087759.1 or B350_RS0125255 or WP_003085498.1 or B350_RS0126460 or B350_RS0128315 or WP_017002180.1 or WP_003101155.1 or B350_RS0130625 or B350_RS0133040 or WP_003091874.1 or WP_010793169.1 or WP_003087972.1 or WP_003114421.1 or WP_003124891.1 | -
MMSAD3: methylmalonate-semialdehyde dehydrogenase (malonic semialdehyde) | CoA + 3-oxopropanoate + NAD+ → Acetyl-CoA + CO2 + NADH | cytoplasm | 1.2.1.27 | B350_RS0102225 or B350_RS0101050 or B350_RS0131045 or B350_RS0132135 | -
OCOAT1: 3-oxoacid CoA-transferase (Succinyl-CoA: acetoacetate) | Acetoacetate + Succinyl-CoA → Acetoacetyl-CoA + Succinate | cytoplasm | 2.8.3.5 | - | -
VALCL: L-Valine carboxy-lyase | H+ + L-valine ⇌ CO2 + Isobutylamine | cytoplasm | - | WP_017002034.1 or B350_RS0112275 or WP_003087961.1 | -

Genes: WP_003095066.1, B350_RS0109100, B350_RS0129185, B350_RS0115940, B350_RS0131050, B350_RS0128685, B350_RS0106560, B350_RS0109485, B350_RS0128695, B350_RS0109490, B350_RS0118905, B350_RS0131060, B350_RS0121250, B350_RS0128265, B350_RS0128270, B350_RS0121245, 1211113.3.103.peg, 1211113.3.5817.peg, 1211113.3.1778_6.peg, 1211113.3.1779_7.peg, WP_003101357.1, B350_RS0109090, WP_003095069.1, B350_RS0109095, WP_003114556.1, B350_RS0109590, B350_RS0110615, B350_RS0130395, B350_RS0125865, B350_RS0116690, B350_RS0103090, B350_RS0105990, WP_003114543.1, B350_RS0100035, B350_RS0120580, B350_RS0123305, WP_003100385.1, B350_RS0121225, 1211113.3.1780.peg, B350_RS0105135, 1211113.3.2112.peg, WP_003113156.1, WP_003104396.1, WP_010793850.1, WP_019395749.1, B350_RS0102220, B350_RS0131065, B350_RS0123850, B350_RS0106000, B350_RS0126680, B350_RS0123290, WP_019395753.1, WP_003114059.1, B350_RS0130625, WP_003120637.1, WP_019396580.1, B350_RS0101650, 1211113.3.1873_18.peg, 1211113.3.6201.peg, 1211113.3.6198_15.peg, 1211113.3.6199_16.peg, 1211113.3.5448.peg, 1211113.3.5449.peg, B350_RS0123845, WP_003113978.1, B350_RS0105995, B350_RS0122080, B350_RS0128460, B350_RS0107265, B350_RS0101645, B350_RS0106820, B350_RS0113595, B350_RS0116685, B350_RS0116680, B350_RS0100040, WP_019396826.1, WP_003119850.1, WP_003116159.1, WP_003114169.1, WP_003087759.1, B350_RS0125255, WP_003085498.1, B350_RS0126460, B350_RS0128315, WP_017002180.1, WP_003101155.1, B350_RS0133040, WP_003091874.1, WP_010793169.1, WP_003087972.1, WP_003114421.1, WP_003124891.1, B350_RS0102225, B350_RS0131045, B350_RS0101050, B350_RS0132135, WP_017002034.1, B350_RS0112275, WP_003087961.1, 1211113.3.2827.peg